One subsystem of Escherichia coli str. K-12 substr. MG1655 (dsd5kq/UVA-iGEM-2025-Model-), a genome-scale metabolic model of Escherichia coli str. K-12 substr. MG1655: 16 reactions and 16 genes.

1. 3-isopropylmalate dehydrogenase, EC 1.1.1.85
   3-Carboxy-2-hydroxy-4-methylpentanoate + NAD+ → 3-Carboxy-4-methyl-2-oxopentanoate + H+ + NADH  (cytosol)
   Genes: leuB or dmlA
   Rhea 10892, 10893; KEGG R04426; MetaNetX MNXR100878

2. 2-Oxo-4-methyl-3-carboxypentanoate decarboxylation, EC 1.1.1.85
   3-Carboxy-4-methyl-2-oxopentanoate + H+ → 4-Methyl-2-oxopentanoate + CO2  (cytosol)
   Genes: none (spontaneous)
   Rhea 25078, 25079; KEGG R01652; MetaNetX MNXR102180

3. Leucine transaminase (irreversible), EC 2.6.1.42, 2.6.1.6, 2.6.1.67
   4-Methyl-2-oxopentanoate + L-Glutamate → 2-Oxoglutarate + L-Leucine  (cytosol)
   Genes: ilvE or tyrB
   Rhea 18321, 18322; KEGG R01090; MetaNetX MNXR96229

4. Isoleucine transaminase, EC 2.6.1.42
   2-Oxoglutarate + L-Isoleucine ⇌ (S)-3-Methyl-2-oxopentanoate + L-Glutamate  (cytosol)
   Genes: ilvE
   Rhea 24801, 24802; KEGG R02199; MetaNetX MNXR96228

5. Valine transaminase, EC 2.6.1.42, 2.6.1.6
   2-Oxoglutarate + L-Valine ⇌ 3-Methyl-2-oxobutanoate + L-Glutamate  (cytosol)
   Genes: ilvE
   Rhea 24813, 24814; KEGG R01214; MetaNetX MNXR96230

6. 2-isopropylmalate synthase, EC 2.3.3.13
   3-Methyl-2-oxobutanoate + Acetyl-CoA + H2O → 3-Carboxy-3-hydroxy-4-methylpentanoate + CoA + H+  (cytosol)
   Genes: leuA
   Rhea 21524, 21525; KEGG R01213; MetaNetX MNXR100879

7. 2-isopropylmalate hydratase, EC 4.2.1.33
   2-Isopropylmaleate + H2O ⇌ 3-Carboxy-3-hydroxy-4-methylpentanoate  (cytosol)
   Genes: leuD and leuC
   Rhea 16293, 16294; KEGG R03968; MetaNetX MNXR100826

8. Valine-pyruvate aminotransferase, EC 2.6.1.66
   3-Methyl-2-oxobutanoate + L-Alanine ⇌ Pyruvate + L-Valine  (cytosol)
   Genes: avtA
   Rhea 22912, 22913; KEGG R01215; MetaNetX MNXR105217

9. 2-aceto-2-hydroxybutanoate synthase, EC 2.2.1.6
   2-Oxobutanoate + H+ + Pyruvate → (S)-2-Aceto-2-hydroxybutanoate + CO2  (cytosol)
   Genes: (ilvN and ilvB) or (ilvI and ilvH)
   Rhea 27654, 27655; KEGG R08648; MetaNetX MNXR95260

10. Ketol-acid reductoisomerase (2-Acetolactate), EC 1.1.1.86
   (S)-2-Aceto-2-hydroxybutanoate + H+ + NADPH ⇌ (R)-2,3-Dihydroxy-3-methylpentanoate + NADP+  (cytosol)
   Genes: ilvC
   Rhea 13493, 13494; MetaNetX MNXR100902

11. Dihydroxy-acid dehydratase (2,3-dihydroxy-3-methylpentanoate), EC 4.2.1.9
   (R)-2,3-Dihydroxy-3-methylpentanoate → (S)-3-Methyl-2-oxopentanoate + H2O  (cytosol)
   Genes: ilvD
   Rhea 27694, 27695; KEGG R05070; MetaNetX MNXR97359

12. Acetolactate synthase, EC 2.2.1.6
   H+ + 2 Pyruvate → (S)-2-Acetolactate + CO2  (cytosol)
   Genes: (ilvI and ilvH) or (ilvN and ilvB)
   Rhea 25249, 25250; KEGG R00226; MetaNetX MNXR95271

13. Ketol-acid reductoisomerase (2,3-dihydroxy-3-methylbutanoate), EC 1.1.1.383, 1.1.1.86
   (R)-2,3-Dihydroxy-3-methylbutanoate + NADP+ ⇌ (S)-2-Acetolactate + H+ + NADPH  (cytosol)
   Genes: ilvC
   Rhea 22068, 22069; KEGG R04439; MetaNetX MNXR97523

14. Dihydroxy-acid dehydratase (2,3-dihydroxy-3-methylbutanoate), EC 4.2.1.9
   (R)-2,3-Dihydroxy-3-methylbutanoate → 3-Methyl-2-oxobutanoate + H2O  (cytosol)
   Genes: ilvD
   Rhea 24809, 24810; KEGG R04441; MetaNetX MNXR97358

15. 3-isopropylmalate dehydratase, EC 4.2.1.33
   3-Carboxy-2-hydroxy-4-methylpentanoate ⇌ 2-Isopropylmaleate + H2O  (cytosol)
   Genes: leuD and leuC
   Rhea 10676, 10677; KEGG R04001; MetaNetX MNXR100827

16. L-threonine deaminase, EC 4.3.1.19
   L-Threonine → 2-Oxobutanoate + Ammonium  (cytosol)
   Genes: ilvA or tdcB
   Rhea 22108, 22109; KEGG R00996; MetaNetX MNXR104714

Subsystem: Valine, Leucine, and Isoleucine Metabolism